# Cardiolipin Biosynthesis CL(14:0/16:1(9Z)/16:1(9Z)/22:0) (SMP0008313, PW009171)

Organism: Saccharomyces cerevisiae
Category: Metabolic

## Description
The biosynthesis of cardiolipin (CL) begins in the endoplasmic reticulum. Glycerone phosphate interacts with an NADPH resulting in the release of NADP and glycerol 3-phosphate. Glycerol 3-phosphate reacts with glycerol-3-phosphate O-acyltransferase resulting in the release of 1-acyl-sn-glycerol 3-phosphate (lysophosphatidic acid or LysoPA). The resulting compound reacts with an acyl-CoA via lysophosphatidate acyltransferase, resulting in the release of a phosphatidic acid (PA or 1,2-diacyl-sn-glycerol 3-phosphate). Phosphatidic acid is transported to the mitochondrial outer membrane. Once in, it gets transported into the mitochondrial inner membrane. The phosphatidic acid reacts with cytidine triphosphate through a phosphatidate cytidyltransferase resulting in the release of a CDP-diacylglycerol (CDP-DG). The resulting compound reacts with a glycerol 3-phosphate through a CDP-diacylglycerol-glycerol-3-phosphate 3-phosphatidyltransferase resulting in the release of cytidine monophosphate and phosphatidylglycerophosphate (PGP). PGP reacts with phosphatidylglycerophosphatase GEP4 resulting in the release of phosphatidylglycerol (PG). PG reacts with a CDP-DG through a cardiolipin synthase resulting in the release of CL and cytidine monophosphate. Cardiolipin remodelling begins with the removal of an acyl chain to form 1-monolysocardiolipin (1-MLCL) via the lipase Cld1p. This is followed by the enzyme Taz1p transferring an acyl chain from a phospholipid (e.g. phosphatidylcholine) to reform cardiolipin.

## Steps
1. Hydrogen Ion + Glycerone phosphate + NADPH => NADP + Glycerol 3-phosphate
2. (2E)-Hexadecenoyl-CoA + Glycerol 3-phosphate => Coenzyme A + 1-palmitoylglycerol 3-phosphate; enzyme: Glycerol-3-phosphate O-acyltransferase (GPT2, SCT1)
3. Palmityl-CoA + 1-palmitoylglycerol 3-phosphate => Coenzyme A + PA(14:0/16:1(9Z)); enzyme: oleoyl-CoA: lysophosphatidate acyltransferase (LOA1, ALE1, TGL4, SLC1, TGL5)
4. Transport: PA(14:0/16:1(9Z)) [Mitochondrial Outer Membrane] => PA(14:0/16:1(9Z)) [Inner Membrane]; transporter: Ups1/Mdm35p heterodimer (UPS1, MDM35)
5. Transport: PA(14:0/16:1(9Z)) [Endoplasmic Reticulum] => PA(14:0/16:1(9Z)) [Mitochondrial Outer Membrane]; transporter: ERMES COMPLEX (MMM1, MDM12, MDM10, MDM34)
6. Cytidine triphosphate + Hydrogen Ion + PA(14:0/16:1(9Z)) => CDP-DG(14:0/16:1(9Z)) + Pyrophosphate; enzyme: Phosphatidate cytidylyltransferase (CDS1, TAM41); EC 2.7.7.41
7. CDP-DG(14:0/16:1(9Z)) + Glycerol 3-phosphate => Cytidine monophosphate + PGP(14:0/16:1(9Z)) + Hydrogen Ion; enzyme: CDP-diacylglycerol--glycerol-3-phosphate 3-phosphatidyltransferase (PGS1); EC 2.7.8.5
8. Water + PGP(14:0/16:1(9Z)) => PG(14:0/16:1(9Z)) + Phosphate; enzyme: Phosphatidylglycerophosphatase GEP4, mitochondrial (GEP4); EC 3.1.3.27
9. PG(14:0/16:1(9Z)) + CDP-DG(16:1(9Z)/22:0) => Cytidine monophosphate + Hydrogen Ion + CL(14:0/16:1(9Z)/16:1(9Z)/22:0); enzyme: Cardiolipin synthase (CMP-forming) (CRD1); EC 2.7.8.41
10. CL(14:0/16:1(9Z)/16:1(9Z)/22:0) => CL(14:0/16:1(9Z)/16:1(9Z)/22:0) (the change is not specified)
11. CL(14:0/16:1(9Z)/16:1(9Z)/22:0) => 1-MLCL(0:0/14:0/16:1(9Z)/16:1(9Z)); enzyme: lipase Cldp1 (CENPK1137D_3078)
12. 1-MLCL(0:0/14:0/16:1(9Z)/16:1(9Z)) => 2-MLCL(14:0/16:1(9Z)/16:1(9Z)/0:0)
13. 2-MLCL(14:0/16:1(9Z)/16:1(9Z)/0:0) => 2-MLCL(14:0/16:1(9Z)/16:1(9Z)/0:0) (the change is not specified)
14. 2-MLCL(14:0/16:1(9Z)/16:1(9Z)/0:0) => CL(14:0/16:1(9Z)/16:1(9Z)/22:0); enzyme: transacylase Taz1p (CENPK1137D_1833)

## Proteins
Glycerol-3-phosphate O-acyltransferase 2 (GPT2, P36148); Glycerol-3-phosphate O-acyltransferase 1 (SCT1, P32784); acyl-CoA:lyso-phospholipid acyltransferase (ALE1, Q08548); Probable 1-acyl-sn-glycerol-3-phosphate acyltransferase (SLC1, P33333); Lipase 4 (TGL4, P36165); Lysophosphatidic acid:oleoyl-CoA acyltransferase 1 (LOA1, Q06508); Lipase 5 (TGL5, Q12043); CDP-diacylglycerol--glycerol-3-phosphate 3-phosphatidyltransferase (PGS1, P25578); Phosphatidate cytidylyltransferase, mitochondrial (TAM41, P53230); Phosphatidylglycerophosphatase GEP4, mitochondrial (GEP4, P38812); Protein UPS1, mitochondrial (UPS1, Q05776); Mitochondrial distribution and morphology protein 34 (MDM34, P53083); Phosphatidate cytidylyltransferase (CDS1, P38221); Mitochondrial distribution and morphology protein 35 (MDM35, O60200); Maintenance of mitochondrial morphology protein 1 (MMM1, P41800); Mitochondrial distribution and morphology protein 10 (MDM10, P18409); Mitochondrial distribution and morphology protein 12 (MDM12, Q92328); Cardiolipin synthase (CMP-forming) (CRD1, Q07560); lipase Cldp1 (CENPK1137D_3078, N1P9W4); transacylase Taz1p (CENPK1137D_1833, N1NWI7)

## Metabolites
(2E)-Hexadecenoyl-CoA; 1-MLCL(0:0/14:0/16:1(9Z)/16:1(9Z)); 1-palmitoylglycerol 3-phosphate; 2-MLCL(14:0/16:1(9Z)/16:1(9Z)/0:0); CDP-DG(14:0/16:1(9Z)); CDP-DG(16:1(9Z)/22:0); CL(14:0/16:1(9Z)/16:1(9Z)/22:0); Coenzyme A; Cytidine monophosphate; Cytidine triphosphate; Glycerol 3-phosphate; Glycerone phosphate; Hydrogen Ion; NADP; NADPH; PA(14:0/16:1(9Z)); PG(14:0/16:1(9Z)); PGP(14:0/16:1(9Z)); Palmityl-CoA; Phosphate; Pyrophosphate; Water